One subsystem of AGORA2 Streptococcus agalactiae GB00640, a genome-scale metabolic model of Streptococcus agalactiae GB00640, version 2.01: 23 reactions and 37 genes.

reaction | equation | compartment | EC | gene rule | PMID
aldehyde dehydrogenase (aminoacetaldehyde, nad[c]) | Aminoacetaldehyde + H2O + NAD+ ⇌ Glycine + 2 H+ + NADH | cytosol | 1.2.1.3 | WP_000323650.1 | -
acetate kinase | Acetate + ATP ⇌ Acetyl phosphate + ADP | cytosol | 2.7.2.1 | WP_000047534.1 or SAG0334_RS116975 | -
phosphotransacetylase | Acetyl-CoA + phosphate ⇌ Acetyl phosphate + CoA | cytosol | 2.3.1.8 | WP_032457659.1 or SAG0334_RS113320 | -
acetoin dehydrogenase | (R)-Acetoin + NAD+ → Diacetyl + H+ + NADH | cytosol | 1.1.1.5 | SAG0334_RS115150 | -
(R)-Acetoin racemase | (R)-Acetoin ⇌ (S)-Acetoin | cytosol | - | WP_000106178.1 or SAG0334_RS113645 | -
alcohol dehydrogenase (glycerol) | D-Glyceraldehyde + H+ + NADH ⇌ Glycerol + NAD+ | cytosol | 1.1.1.1 | QOR44_RS07990 or SAG0334_RS116730 or SAG0334_RS116735 or SAG0334_RS115940 | -
S lactate acetaldehyde lyase formate forming | L-lactate → Acetaldehyde + Formate | cytosol | - | SAG0334_RS117375 | -
acetaldehyde dehydrogenase (acetylating) | Acetaldehyde + CoA + NAD+ ⇌ Acetyl-CoA + H+ + NADH | cytosol | 1.2.1.10 | SAG0334_RS116730 | -
Acetyl-CoA:carbon-dioxide ligase (ADP-forming) | Acetyl-CoA + Carboxybiotin-carboxyl-carrier protein → Holocarboxylase (biotin covalent bound to Lys residue of apoC) + Malonyl-CoA | cytosol | 6.4.1.2 | SAG0334_RS120685 and SAG0334_RS120690 | -
L-Lactate dehydrogenase, irreversible | 2 Ferricytochrome c + L-lactate → 2 Ferrocytochrome C + 2 H+ + Pyruvate | cytosol | - | SAG0334_RS117795 or WP_000197049.1 or SAG0334_RS111500 or QOR44_RS04470 | -
2-aceto-2-hydroxybutanoate synthase | 2-Oxobutanoate + H+ + Pyruvate → (S)-2-Aceto-2-hydroxybutanoate + CO2 | cytosol | 2.2.1.6 | alsS | -
D-Lactate Dehydrogenase | D-lactate + NAD+ ⇌ H+ + NADH + Pyruvate | cytosol | 1.1.1.28 | SAG0334_RS112660 or SAG0334_RS112660 | -
pyruvate formate lyase | CoA + Pyruvate → Acetyl-CoA + Formate | cytosol | 2.3.1.54 | (SAG0334_RS118230 or SAG0334_RS116465) or (SAG0334_RS116435 or SAG0334_RS119895) | -
L-Lactate dehydrogenase (ubiquinone) | L-lactate + Ubiquinone-8 → Pyruvate + Ubiquinol-8 | cytosol | 1.1.2.3 | WP_000197049.1 or SAG0334_RS117795 or QOR44_RS04470 or SAG0334_RS111500 | -
L-Lactate dehydrogenase (menaquinone) | L-lactate + Menaquinone 8 → Menaquinol 8 + Pyruvate | cytosol | 1.1.2.3 | WP_000197049.1 or SAG0334_RS117795 or QOR44_RS04470 or SAG0334_RS111500 | -
Malic Enzyme (NADP) | L-malate + NADP+ → CO2 + NADPH + Pyruvate | cytosol | 1.1.1.40 | SAG0334_RS114085 | -
phosphoenolpyruvate carboxylase, reversible | H+ + Oxaloacetate + phosphate ⇌ CO2 + H2O + Phosphoenolpyruvate | cytosol | 4.1.1.31 | WP_000019278.1 or SAG0334_RS112350 | -
Dihydroxyacetone phosphotransferase | glycerone + Phosphoenolpyruvate → Dihydroxyacetone phosphate + Pyruvate | cytosol | 2.7.1.121 | SAG0334_RS118560 or SAG0334_RS118560 or SAG0334_RS118565 or SAG0334_RS118570 | -
Pyrophosphate:acetate phosphotransferase | Acetate + Diphosphate → Acetyl phosphate + phosphate | cytosol | - | arcC or arcC or SAG0334_RS114935 or SAG0334_RS114730 | -
D-Lactate dehydrogenase irreversible | 2 Ferricytochrome c + D-lactate → 2 Ferrocytochrome C + 2 H+ + Pyruvate | cytosol | 1.1.2.4, 1.1.2.5 | SAG0334_RS112660 | -
Hydroxyacylglutathione Hydrolase | H2O + (R)-S-lactoylglutathionate(1-) → Reduced glutathione + H+ + D-lactate | cytosol | 3.1.2.6 | SAG0334_RS115155 | -
Lactoylglutathione Lyase | Reduced glutathione + methylglyoxal → (R)-S-lactoylglutathionate(1-) | cytosol | 4.4.1.5 | SAG0334_RS119295 or WP_001116201.1 | -
D-lactate dehydrogenase | D-lactate + Ubiquinone-8 → Pyruvate + Ubiquinol-8 | cytosol | 1.1.2.4 | SAG0334_RS112660 | -

Subsystem: Pyruvate metabolism